A KEGG organism pathway
Organism: Paucibacter sediminis (Prokaryotes > Bacteria > Betaproteobacteria > Roseateles)
Projected from a reference pathway through KEGG orthologs, so not all of it need apply to this organism.
Only part of this genome's gene assignments is listed here.

Reaction sequence 1 (genes listed for only part of it):
1. alpha-D-Glucose => alpha-D-Glucose 6-phosphate. Reaction R01786 or R02189 or R09085.
2. alpha-D-Glucose 6-phosphate <=> D-Fructose 6-phosphate (R13199, EC 5.3.1.9). Catalysed by glucose-6-phosphate isomerase: pgi (PFX98_12935).
3. D-Fructose 6-phosphate => D-Fructose 1,6-bisphosphate. Reaction R00756 or R05805.
4. D-Fructose 1,6-bisphosphate <=> Glycerone phosphate + D-Glyceraldehyde 3-phosphate (R01068, EC 4.1.2.13). Catalysed by fructose-bisphosphate aldolase, class II: fba (PFX98_10660).
5. Glycerone phosphate <=> D-Glyceraldehyde 3-phosphate. D-Glyceraldehyde 3-phosphate <=> Glycerone phosphate (R01015, EC 5.3.1.1). Catalysed by triosephosphate isomerase (TIM): tpiA (PFX98_20185).
6. D-Glyceraldehyde 3-phosphate <=> 3-Phospho-D-glyceroyl phosphate. D-Glyceraldehyde 3-phosphate + Orthophosphate + NAD+ <=> 3-Phospho-D-glyceroyl phosphate + NADH + H+ (R01061, EC 1.2.1.12). Catalysed by glyceraldehyde 3-phosphate dehydrogenase (phosphorylating): gap (PFX98_04845).
7. 3-Phospho-D-glyceroyl phosphate <=> 3-Phospho-D-glycerate. Reaction R01512.
8. 3-Phospho-D-glycerate <=> 2-Phospho-D-glycerate. 2-Phospho-D-glycerate <=> 3-Phospho-D-glycerate (R01518, EC 5.4.2.12). Catalysed by 2,3-bisphosphoglycerate-independent phosphoglycerate mutase: gpmI (PFX98_24345).
9. 2-Phospho-D-glycerate <=> Phosphoenolpyruvate. 2-Phospho-D-glycerate <=> Phosphoenolpyruvate + H2O (R00658, EC 4.2.1.11). Catalysed by enolase 1/2/3: eno (PFX98_20595).
10. Phosphoenolpyruvate => Pyruvate. ATP + Pyruvate <=> ADP + Phosphoenolpyruvate (R00200, EC 2.7.1.40). Catalysed by pyruvate kinase: pyk (PFX98_10645).

Reaction sequence 2:
1. D-Fructose 6-phosphate + D-Glyceraldehyde 3-phosphate <=> D-Erythrose 4-phosphate + D-Xylulose 5-phosphate (R01067, EC 2.2.1.1). Catalysed by transketolase: tkt (PFX98_04850).
2. D-Erythrose 4-phosphate + D-Fructose 6-phosphate <=> Sedoheptulose 7-phosphate + D-Glyceraldehyde 3-phosphate. Sedoheptulose 7-phosphate + D-Glyceraldehyde 3-phosphate <=> D-Erythrose 4-phosphate + D-Fructose 6-phosphate (R08575, EC 2.2.1.2). Catalysed by transaldolase: tal (PFX98_12930).
3. Sedoheptulose 7-phosphate + D-Glyceraldehyde 3-phosphate <=> D-Ribose 5-phosphate + D-Xylulose 5-phosphate (R01641, EC 2.2.1.1). Catalysed by transketolase: tkt.
4. D-Xylulose 5-phosphate <=> D-Ribulose 5-phosphate. D-Ribulose 5-phosphate <=> D-Xylulose 5-phosphate (R01529, EC 5.1.3.1). Catalysed by ribulose-phosphate 3-epimerase: rpe (PFX98_09960).
5. D-Ribulose 5-phosphate <=> D-Ribose 5-phosphate. D-Ribose 5-phosphate <=> D-Ribulose 5-phosphate (R01056, EC 5.3.1.6). Catalysed by ribose 5-phosphate isomerase A: rpiA (PFX98_18045).

Reaction sequence 3:
1. L-Serine => O-Acetyl-L-serine. L-Serine + Acetyl-CoA <=> O-Acetyl-L-serine + CoA (R00586, EC 2.3.1.30). Catalysed by serine O-acetyltransferase: PFX98_00070.
2. O-Acetyl-L-serine + Hydrogen sulfide => L-Cysteine. O-Acetyl-L-serine + Hydrogen sulfide <=> L-Cysteine + Acetate (R00897, EC 2.5.1.47). Catalysed by cysteine synthase: cysK (PFX98_01990).

Reaction sequence 4 (genes listed for only part of it):
1. beta-D-Glucose 6-phosphate => D-Glucono-1,5-lactone 6-phosphate. beta-D-Glucose 6-phosphate + NADP+ <=> D-Glucono-1,5-lactone 6-phosphate + NADPH + H+ (R02736, EC 1.1.1.363, 1.1.1.49). Catalysed by glucose-6-phosphate 1-dehydrogenase: zwf (PFX98_12925). Alternatively: beta-D-Glucose 6-phosphate + NAD+ <=> D-Glucono-1,5-lactone 6-phosphate + NADH + H+ (R10907, EC 1.1.1.363). Catalysed by glucose-6-phosphate 1-dehydrogenase: zwf.
2. D-Glucono-1,5-lactone 6-phosphate => 6-Phospho-D-gluconate. Reaction R02035.
3. 6-Phospho-D-gluconate => D-Ribulose 5-phosphate. Reaction R01528 or R10221.
4. D-Ribulose 5-phosphate <=> D-Xylulose 5-phosphate. Reaction R01529 (rpe), as in step 4 of reaction sequence 2.
5. From the product of step 3: D-Ribulose 5-phosphate <=> D-Ribose 5-phosphate. Reaction R01056 (rpiA), as in step 5 of reaction sequence 2.
6. D-Ribose 5-phosphate + D-Xylulose 5-phosphate <=> Sedoheptulose 7-phosphate + D-Glyceraldehyde 3-phosphate. Reaction R01641 (tkt), as in step 3 of reaction sequence 2.
7. Sedoheptulose 7-phosphate + D-Glyceraldehyde 3-phosphate <=> D-Erythrose 4-phosphate + D-Fructose 6-phosphate. Reaction R08575 (tal), as in step 2 of reaction sequence 2.
8. D-Erythrose 4-phosphate + D-Xylulose 5-phosphate <=> D-Fructose 6-phosphate + D-Glyceraldehyde 3-phosphate. Reaction R01067 (tkt), as in step 1 of reaction sequence 2.
9. D-Fructose 6-phosphate <=> alpha-D-Glucose 6-phosphate. Reaction R13199 (pgi), as in step 2 of reaction sequence 1.
10. alpha-D-Glucose 6-phosphate <=> beta-D-Glucose 6-phosphate (R02739, EC 5.3.1.9). Catalysed by glucose-6-phosphate isomerase: pgi.

Reaction sequence 5 (genes listed for only part of it):
1. beta-D-Glucose 6-phosphate => D-Glucono-1,5-lactone 6-phosphate. Reaction R02736 (zwf), as in step 1 of reaction sequence 4.
2. D-Glucono-1,5-lactone 6-phosphate => 6-Phospho-D-gluconate. Reaction R02035.
3. 6-Phospho-D-gluconate => 2-Dehydro-3-deoxy-6-phospho-D-gluconate. 6-Phospho-D-gluconate <=> 2-Dehydro-3-deoxy-6-phospho-D-gluconate + H2O (R02036, EC 4.2.1.12). Catalysed by phosphogluconate dehydratase: edd (PFX98_19340).
4. 2-Dehydro-3-deoxy-6-phospho-D-gluconate <=> D-Glyceraldehyde 3-phosphate + Pyruvate (R05605, EC 4.1.2.14). Catalysed by 2-dehydro-3-deoxyphosphogluconate aldolase / (4S)-4-hydroxy-2-oxoglutarate aldolase: PFX98_19345.

Reaction sequence 6 (genes listed for only part of it):
1. Glycine + Lipoylprotein <=> [Protein]-S8-aminomethyldihydrolipoyllysine + CO2 (R03425, EC 1.4.4.2). Catalysed by glycine cleavage system P protein (glycine dehydrogenase): gcvP (PFX98_19915); glycine cleavage system P protein (glycine dehydrogenase) subunit 1: gcvPA (PFX98_02940).
2. [Protein]-S8-aminomethyldihydrolipoyllysine + Tetrahydrofolate <=> Dihydrolipoylprotein + 5,10-Methylenetetrahydrofolate + Ammonia (R04125, EC 2.1.2.10). Catalysed by glycine cleavage system T protein (aminomethyltransferase): gcvT (PFX98_19905).
3. Dihydrolipoylprotein => Lipoylprotein. Reaction R03815.
4. From the substrate of step 2: Glycine + Tetrahydrofolate => Ammonia + 5,10-Methylenetetrahydrofolate. Glycine + Tetrahydrofolate + NAD+ <=> 5,10-Methylenetetrahydrofolate + Ammonia + CO2 + NADH + H+ (R01221, EC 1.4.1.27). Catalysed by glycine cleavage system P protein (glycine dehydrogenase): gcvP; glycine cleavage system P protein (glycine dehydrogenase) subunit 1: gcvPA; glycine cleavage system T protein (aminomethyltransferase): gcvT; glycine cleavage system H protein: gcvH (PFX98_19910).

Reaction sequence 7 (genes listed for only part of it):
1. 3-Phospho-D-glycerate => 3-Phosphonooxypyruvate. Reaction R01513.
2. 3-Phosphonooxypyruvate => O-Phospho-L-serine. O-Phospho-L-serine + 2-Oxoglutarate <=> 3-Phosphonooxypyruvate + L-Glutamate (R04173, EC 2.6.1.52). Catalysed by phosphoserine aminotransferase: serC (PFX98_17785).
3. O-Phospho-L-serine => L-Serine. O-Phospho-L-serine + H2O <=> L-Serine + Orthophosphate (R00582, EC 3.1.3.3). Catalysed by phosphoserine phosphatase: serB (PFX98_16165).

Further reactions:
- Acetyl-CoA => Malonyl-CoA. ATP + Acetyl-CoA + HCO3- <=> ADP + Orthophosphate + Malonyl-CoA (R00742, EC 6.4.1.2). Catalysed by acetyl-CoA carboxylase, biotin carboxylase subunit: accC (PFX98_13130); acetyl-CoA carboxylase carboxyl transferase subunit beta: accD (PFX98_18775); acetyl-CoA carboxylase biotin carboxyl carrier protein: accB (PFX98_13135).
- Propanoyl-CoA => (S)-Methylmalonyl-CoA. ATP + Propanoyl-CoA + HCO3- <=> ADP + Orthophosphate + (S)-Methylmalonyl-CoA (R01859, EC 6.4.1.3). Catalysed by propionyl-CoA carboxylase beta subunit: PFX98_18675.
- (R)-Methylmalonyl-CoA <=> Succinyl-CoA (R00833, EC 5.4.99.2). Catalysed by methylmalonyl-CoA mutase: scpA (PFX98_18660).
- Succinate <=> Fumarate. Quinone + Succinate <=> Hydroquinone + Fumarate (R02164, EC 1.3.5.1). Catalysed by succinate dehydrogenase flavoprotein subunit: sdhA (PFX98_18455); succinate dehydrogenase cytochrome b subunit: sdhC (PFX98_18445); succinate dehydrogenase membrane anchor subunit: sdhD (PFX98_18450); succinate dehydrogenase flavoprotein subunit: frdA (PFX98_11885); succinate dehydrogenase subunit D: frdD (PFX98_11900).
- Fumarate <=> (S)-Malate. (S)-Malate <=> Fumarate + H2O (R01082, EC 4.2.1.2). Catalysed by fumarate hydratase, class I: PFX98_22320; fumarate hydratase, class II: fumC (PFX98_00345).
- Acetyl-CoA <=> Pyruvate. 2 Reduced ferredoxin + Acetyl-CoA + CO2 + 2 H+ <=> 2 Oxidized ferredoxin + Pyruvate + CoA (R01196, EC 1.2.7.1). Catalysed by pyruvate ferredoxin oxidoreductase alpha subunit: porA (PFX98_11945).
- Pyruvate => Phosphoenolpyruvate. ATP + Pyruvate + H2O <=> AMP + Phosphoenolpyruvate + Orthophosphate (R00199, EC 2.7.9.2). Catalysed by pyruvate, water dikinase: ppsA (PFX98_23425).
- Phosphoenolpyruvate => Oxaloacetate. Orthophosphate + Oxaloacetate <=> H2O + Phosphoenolpyruvate + CO2 (R00345, EC 4.1.1.31). Catalysed by phosphoenolpyruvate carboxylase: ppc (PFX98_23050).
- Succinate <=> Succinyl-CoA. ATP + Succinate + CoA <=> ADP + Orthophosphate + Succinyl-CoA (R00405, EC 6.2.1.5). Catalysed by succinyl-CoA synthetase alpha subunit: sucD (PFX98_05910); succinyl-CoA synthetase beta subunit: sucC (PFX98_05915).
- Acetoacetyl-CoA <=> (R)-3-Hydroxybutanoyl-CoA. (R)-3-Hydroxybutanoyl-CoA + NADP+ <=> Acetoacetyl-CoA + NADPH + H+ (R01977, EC 1.1.1.36). Catalysed by acetoacetyl-CoA reductase: phbB (PFX98_24240).
- D-Erythrose 4-phosphate + Glycerone phosphate => Sedoheptulose 1,7-bisphosphate. Sedoheptulose 1,7-bisphosphate <=> Glycerone phosphate + D-Erythrose 4-phosphate (R01829, EC 4.1.2.13). Catalysed by fructose-bisphosphate aldolase, class II: fba.
- 10-Formyltetrahydrofolate => 5,10-Methenyltetrahydrofolate. 5,10-Methenyltetrahydrofolate + H2O <=> 10-Formyltetrahydrofolate + H+ (R01655, EC 3.5.4.9). Catalysed by methylenetetrahydrofolate dehydrogenase (NADP+) / methenyltetrahydrofolate cyclohydrolase: folD (PFX98_24390).
- 5,10-Methenyltetrahydrofolate => 5,10-Methylenetetrahydrofolate. 5,10-Methylenetetrahydrofolate + NADP+ <=> 5,10-Methenyltetrahydrofolate + NADPH (R01220, EC 1.5.1.5). Catalysed by methylenetetrahydrofolate dehydrogenase (NADP+) / methenyltetrahydrofolate cyclohydrolase: folD.
- 5,10-Methylenetetrahydrofolate => 5-Methyltetrahydrofolate. 5-Methyltetrahydrofolate + NAD+ <=> 5,10-Methylenetetrahydrofolate + NADH + H+ (R07168, EC 1.5.1.54). Catalysed by methylenetetrahydrofolate reductase (NADH): metF (PFX98_10810).
- Propanoyl-CoA => Propenoyl-CoA. Electron-transferring flavoprotein + Propanoyl-CoA <=> Reduced electron-transferring flavoprotein + Propenoyl-CoA (R04432, EC 1.3.8.1). Catalysed by butyryl-CoA dehydrogenase: PFX98_12350.
- Citrate <=> Isocitrate (R01324, EC 4.2.1.3). Catalysed by aconitate hydratase 2 / 2-methylisocitrate dehydratase: acnB (PFX98_18410); aconitate hydratase A / 2-methylisocitrate dehydratase: acnA (PFX98_22090).
- (Z)-But-2-ene-1,2,3-tricarboxylate <=> (2S,3R)-3-Hydroxybutane-1,2,3-tricarboxylate. (2S,3R)-3-Hydroxybutane-1,2,3-tricarboxylate <=> (Z)-But-2-ene-1,2,3-tricarboxylate + H2O (R04425, EC 4.2.1.99). Catalysed by aconitate hydratase 2 / 2-methylisocitrate dehydratase: acnB; aconitate hydratase A / 2-methylisocitrate dehydratase: acnA.
- Isocitrate => Glyoxylate. Isocitrate <=> Succinate + Glyoxylate (R00479, EC 4.1.3.1). Catalysed by isocitrate/methylisocitrate lyase: aceA (PFX98_19680).
- (S)-Malate <=> Acetyl-CoA + Glyoxylate. (S)-Malate + CoA <=> Acetyl-CoA + H2O + Glyoxylate (R00472, EC 2.3.3.9). Catalysed by malate synthase: PFX98_05450.
- Pyruvate => Acetyl-CoA. Pyruvate + CoA + NAD+ <=> Acetyl-CoA + CO2 + NADH + H+ (R00209, EC 1.2.1.104). Catalysed by pyruvate dehydrogenase E1 component: aceE (PFX98_24375); pyruvate dehydrogenase E2 component (dihydrolipoyllysine-residue acetyltransferase): aceF (PFX98_24370).
- Butanoyl-CoA => Crotonoyl-CoA. Butanoyl-CoA + FAD <=> FADH2 + Crotonoyl-CoA (R01175, EC 1.3.8.1). Catalysed by butyryl-CoA dehydrogenase: PFX98_12350.
- 2-Oxoglutarate => Succinyl-CoA. 2-Oxoglutarate + CoA + NAD+ <=> Succinyl-CoA + CO2 + NADH + H+ (R08549, EC 1.2.1.105). Catalysed by 2-oxoglutarate dehydrogenase E2 component (dihydrolipoamide succinyltransferase): odhB (PFX98_23675).
- alpha-D-Glucose 6-phosphate <=> beta-D-Fructose 6-phosphate (R02740, EC 5.3.1.9). Catalysed by glucose-6-phosphate isomerase: pgi.
- L-Serine => Ammonia + Pyruvate. L-Serine <=> Pyruvate + Ammonia (R00220, EC 4.3.1.17, 4.3.1.19). Catalysed by L-serine dehydratase: PFX98_19920; threonine dehydratase: ilvA (PFX98_12740).
- Formate => CO2. Formate + NAD+ <=> H+ + CO2 + NADH (R00519, EC 1.17.1.9). Catalysed by formate dehydrogenase major subunit: fdhF (PFX98_04380).
- Formaldehyde => Formate. S-Formylglutathione + H2O <=> Formate + Glutathione (R00527, EC 3.1.2.12). Catalysed by S-formylglutathione hydrolase: fghA (PFX98_09240).

Name of this pathway: Carbon metabolism - Paucibacter sediminis
KEGG pathway pais01200
Class: Pathway map

Carbon metabolism is the most basic aspect of life. This map presents an overall view of central carbon metabolism, where the number of carbons is shown for each compound denoted by a circle, excluding a cofactor (CoA, CoM, THF, or THMPT) that is replaced by an asterisk. The map contains carbon utilization pathways of glycolysis (map00010), pentose phosphate pathway (map00030), and citrate cycle (map00020), and six known carbon fixation pathways (map00710 and map00720) as well as some pathways of methane metabolism (map00680). The six carbon fixation pathways are: (1) reductive pentose phosphate cycle (Calvin cycle) in plants and cyanobacteria that perform oxygenic photosynthesis, (2) reductive citrate cycle in photosynthetic green sulfur bacteria and some chemolithoautotrophs, (3) 3-hydroxypropionate bi-cycle in photosynthetic green nonsulfur bacteria, two variants of 4-hydroxybutyrate pathways in Crenarchaeota called (4) hydroxypropionate-hydroxybutyrate cycle and (5) dicarboxylate-hydroxybutyrate cycle, and (6) reductive acetyl-CoA pathway in methanogenic bacteria.

Modules complete in this genome:
- Cysteine biosynthesis, serine => cysteine (M00021)
- Citrate cycle, first carbon oxidation, oxaloacetate => 2-oxoglutarate (M00010)
- Citrate cycle, second carbon oxidation, 2-oxoglutarate => oxaloacetate (M00011)
- Glyoxylate cycle (M00012)
- Glycolysis, core module involving three-carbon compounds (M00002)
- Glycolysis (Embden-Meyerhof pathway), glucose => pyruvate (M00001)
- Pentose phosphate pathway, non-oxidative phase, fructose-6P => ribose-5P (M00007)
